Reactions with no subsystem in Arabidopsis thaliana
Subsystem of ArabidopsisCoreModel (emilpaulitz/PCM), a genome-scale metabolic model of Arabidopsis thaliana. It holds 104 reactions and 112 genes.

reaction | equation | compartment | EC | gene rule | PMID
ATP synthase | Adenosine diphosphate [mitochondrion] + Orthophosphate [mitochondrion] + 3 H+ [intermembraneSpace] <=> 2 H+ [mitochondrion] + H2O [mitochondrion] + Adenosine triphosphate [mitochondrion] | several | 7.1.2.2 | atp1 and (AT5G08670 or AT5G08690 or AT5G08680) and ATP3 and (ATP5 or AT5G47030) and AT1G51650 and (AT2G07741 or ATMG01170) and (atp4 or AT2G07707) and (ATMG01080 or AT2G07671) and ATPQ | -
Hydroxypyruvate transporter | Hydroxypyruvate [peroxisome] <=> Hydroxypyruvate [cytosol] | several | - | - | -
GCEA dehydrogenase | H+ + NADPH + Hydroxypyruvate => NADP+ + Glycerate | cytosol | 1.1.1.29 | AT1G79870 | -
Ubiquinol oxidase 1a | 2 Ubiquinol + O2 => 2 H2O + 2 Ubiquinone | mitochondrion | 1.10.3.11 | AOX1A or AOX1B or AOX1C or AOX2 or AOX1D | -
Asp/OAA transporter | Oxaloacetate [cytosol] + L-Aspartate [chloroplast] <=> Oxaloacetate [chloroplast] + L-Aspartate [cytosol] | several | - | DiT2.2 | -
Glu/Asp translocator | L-Glutamate [cytosol] + L-Aspartate [mitochondrion] <=> L-Glutamate [mitochondrion] + L-Aspartate [cytosol] | several | - | - | -
Asp transport | L-Aspartate [mitochondrion] <=> L-Aspartate [cytosol] | several | - | - | -
Asp aminotransferase | Oxaloacetate + L-Alanine <=> Pyruvate + L-Aspartate | cytosol | 2.6.1.1 | ACS12 or ACS10 or ASP4 or ASP2 or ASP3 or AAT | -
Pyr/H translocator | H+ [cytosol] + Pyruvate [cytosol] <=> H+ [chloroplast] + Pyruvate [chloroplast] | several | - | - | -
Mal/Pyr translocator | Malate [cytosol] + Pyruvate [chloroplast] <=> Pyruvate [cytosol] + Malate [chloroplast] | several | - | - | -
Dicarboxylate transporter | Oxaloacetate [cytosol] + Malate [chloroplast] <=> Malate [cytosol] + Oxaloacetate [chloroplast] | several | - | DiT1 | -
KG/Mal translocator | Malate [cytosol] + 2-Oxoglutarate [mitochondrion] <=> Malate [mitochondrion] + 2-Oxoglutarate [cytosol] | several | - | - | -
Mal dehydrogenase | NAD+ + Malate => Pyruvate + CO2 + NADH | mitochondrion | 1.1.1.37 | NAD-ME1 | -
Asp aminotransferase | Oxaloacetate + L-Alanine <=> Pyruvate + L-Aspartate | mitochondrion | 2.6.1.1 | ASP1 or ASP5 | -
Dicarboxylate transporter | Oxaloacetate [cytosol] + Malate [mitochondrion] <=> Malate [cytosol] + Oxaloacetate [mitochondrion] | several | - | AT5G19760 | -
Dicarboxylate carrier | Oxaloacetate [cytosol] + Orthophosphate [mitochondrion] <=> Orthophosphate [cytosol] + Oxaloacetate [mitochondrion] | several | - | UCP5 or DIC2 or DIC3 | -
Pyr/Na translocator | Pyruvate [cytosol] + Sodium [cytosol] <=> Pyruvate [chloroplast] + Sodium [chloroplast] | several | - | BASS2 | -
pyruvate:[dihydrolipoyllysine-residue acetyltransferase]-lipoyllysine 2-oxidoreductase (decarboxylating, acceptor-acetylating) | H+ + Pyruvate + (R)-N6-lipoyl-L-lysyl-[protein] => CO2 + (R)-N6-(S8-acetyldihydrolipoyl)-L-lysine residue | chloroplast | 1.2.4.1 | PDH-E1 ALPHA or PDH-E1 BETA or AT2G34590 | -
2-Acetolactate pyruvate-lyase (carboxylating) | 2-Acetolactate + ThPP, Thiamine pyrophosphate <=> Pyruvate + 2-(alpha-Hydroxyethyl)thiamine diphosphate | chloroplast | 2.2.1.6 | CSR1 | -
(S)-2-Aceto-2-hydroxybutanoate pyruvate-lyase (carboxylating) | H+ + 2-Oxobutanoate + 2-(alpha-Hydroxyethyl)thiamine diphosphate <=> ThPP, Thiamine pyrophosphate + (S)-2-Aceto-2-hydroxybutanoate | chloroplast | 2.2.1.6 | CSR1 | -
D-alanine:2-oxoglutarate aminotransferase | H+ + 2-Oxoglutarate + D-Alanine <=> Pyruvate + D-Glutamate | chloroplast | 2.6.1.21 | ADCL | -
glutamate racemase | H+ + L-Glutamate <=> D-Glutamate | chloroplast | 5.1.1.3 | - | -
H/Na translocation | H+ [cytosol] + Sodium [chloroplast] <=> H+ [chloroplast] + Sodium [cytosol] | several | - | NHD1 | -
Pi/H translocation | Orthophosphate [chloroplast] + H+ [cytosol] <=> H+ [chloroplast] + Orthophosphate [cytosol] | several | - | PHT2;1 or PHT4;2 or ANTR2 or PHT4;5 or PHT4;3 | -
folate transporter | 5,6,7,8-Tetrahydrofolate [cytosol] <=> H+ [cytosol] + 5,6,7,8-Tetrahydrofolate [chloroplast] | several | - | FOLT1 or AT2G32040 | -
Cit/iCit translocator | Citrate [mitochondrion] + Isocitrate [cytosol] <=> Isocitrate [mitochondrion] + Citrate [cytosol] | several | - | - | -
Pi/H translocation | Orthophosphate [cytosol] + H+ [mitochondrion] <=> H+ [cytosol] + Orthophosphate [mitochondrion] | several | - | PHT3;1 or PHT3;2 | -
mitochondrial uncoupling protein (proton translocating) | H+ [mitochondrion] <=> H+ [cytosol] | several | - | PUMP1 or UCP2 or AT5G19760 | -
nicotinamide adenine dinucleotide carrier | NAD+ [cytosol] + NADH [peroxisome] <=> NADH [cytosol] + NAD+ [peroxisome] | several | - | PXN | -
succinate transport | Succinate [cytosol] <=> Succinate [peroxisome] | several | - | - | -
isocitrate transport | Isocitrate [cytosol] <=> Isocitrate [peroxisome] | several | - | - | -
isocitrate lyase | Isocitrate => Glyoxylate + Succinate | peroxisome | 4.1.3.1 | ICL | -
Asp aminotransferase | Oxaloacetate + L-Alanine <=> Pyruvate + L-Aspartate | peroxisome | 2.6.1.1 | ASP3 | -
Met adenosyltransferase | Adenosine triphosphate + H2O + L-Methionine => H+ + Orthophosphate + Diphosphate + Adenosylmethionine | cytosol | 2.5.1.6 | SAM1 or MAT3 or SAM-2 or MTO3 | -
NADH dehydrogenase | H+ + NADH + Ubiquinone => NAD+ + Ubiquinol | mitochondrion | 1.6.5.9 | NDA1 or NDA2 or NDB1 or NDB2 or NDB3 or NDB4 or NDC1 | -
NADH dehydrogenase | H+ + Ubiquinone + NADPH => Ubiquinol + NADP+ | mitochondrion | 1.6.5.9 | NDA1 or NDA2 or NDB1 or NDB2 or NDB3 or NDB4 or NDC1 | -
glutathione:NAD+ oxidoreductase | NAD+ + 2 Glutathione <=> H+ + Nicotinamide adenine dinucleotide - reduced + Glutathione disulfide | chloroplast | 1.8.1.7 | GR | -
GTP:pyruvate 2-O-phosphotransferase | H+ + Phosphoenolpyruvate + Guanosine diphosphate => Pyruvate + Guanosine triphosphate | chloroplast | 2.7.1.40 | (PKp3 and PKP-ALPHA) or (PKP-ALPHA and PKP-BETA1) | -
5,10-methylenetetrahydrofolate:NADP+ oxidoreductase | Nicotinamide adenine dinucleotide phosphate + 5,10-Methylenetetrahydrofolate <=> Nicotinamide adenine dinucleotide phosphate - reduced + 5,10-Methenyltetrahydrofolate | chloroplast | 1.5.1.5 | AT4G00600 or EMB3127 | -
5,10-Methenyltetrahydrofolate 5-hydrolase (decyclizing) | H2O + 5,10-Methenyltetrahydrofolate <=> H+ + 10-Formyltetrahydrofolate | chloroplast | 3.5.4.9 | AT4G00600 or EMB3127 | -
rxn03005 | H2O + 5,10-Methenyltetrahydrofolate + 5-phosphoribosylglycineamide => 2 H+ + 5,6,7,8-Tetrahydrofolate + 5-phosphoribosyl-formylglycinamide | chloroplast | 2.1.2.2 | AT1G31220 | -
ATP:Sedoheptulose 7-phosphate 1-phosphotransferase | Adenosine triphosphate + Sedoheptulose 7-phosphate => H+ + Adenosine diphosphate + Sedoheptulose 1,7-bisphosphate | chloroplast | 2.7.1.11 | PFK5 or PFK4 | -
beta-D-Glucose 6-phosphate ketol-isomerase | 2 H+ + D-Glucose 6-phosphate <=> D-Fructose 6-phosphate | chloroplast | 5.3.1.9 | PGI1 | -
CTP:D-fructose-6-phosphate 1-phosphotransferase | H+ + Cytidine triphosphate + D-Fructose 6-phosphate => CDP + Fructose 1,6-bisphosphate | chloroplast | 2.7.1.11 | PFK5 or PFK4 | -
CTP:pyruvate 2-O-phosphotransferase | H+ + Phosphoenolpyruvate + CDP => Pyruvate + Cytidine triphosphate | chloroplast | 2.7.1.40 | (PKp3 and PKP-ALPHA) or (PKP-ALPHA and PKP-BETA1) | -
UTP:D-fructose-6-phosphate 1-phosphotransferase | H+ + Uridine triphosphate + D-Fructose 6-phosphate => Uridine diphosphate + Fructose 1,6-bisphosphate | chloroplast | 2.7.1.11 | PFK5 or PFK4 | -
UTP:pyruvate 2-O-phosphotransferase | H+ + Phosphoenolpyruvate + Uridine diphosphate => Pyruvate + Uridine triphosphate | chloroplast | 2.7.1.40 | (PKp3 and PKP-ALPHA) or (PKP-ALPHA and PKP-BETA1) | -
ITP:D-fructose-6-phosphate 1-phosphotransferase | ITP + D-Fructose 6-phosphate => IDP + Fructose 1,6-bisphosphate | chloroplast | 2.7.1.11 | PFK5 or PFK4 | -
ITP:pyruvate 2-O-phosphotransferase | 2 H+ + Phosphoenolpyruvate + IDP => Pyruvate + ITP | chloroplast | 2.7.1.40 | (PKp3 and PKP-ALPHA) or (PKP-ALPHA and PKP-BETA1) | -
ITP:D-glucose 6-phosphotransferase | D-Glucose + ITP => IDP + D-Glucose 6-phosphate | chloroplast | 2.7.1.1 | HXK3 | -
L-glutamate:ferredoxin oxidoreductase (deaminating) | 2 H+ + 2-Oxoglutarate + Ammonia + 2 Reduced ferredoxin => H2O + L-Glutamate + 2 Oxidized ferredoxin | chloroplast | 1.4.7.1 | GLU2 or GLU1 or GLT1 | -
tRNA (N6-dimethylallyladenosine):sulfur-donor,S-adenosyl-L-methionine C2-methylthiotransferase | Nicotinamide adenine dinucleotide phosphate - reduced + 2 Adenosylmethionine + tRNA containing 6-isopentenyladenosine + Sulfur donor <=> H+ + L-Methionine + Nicotinamide adenine dinucleotide phosphate + Adenosylhomocysteine + 5'-Deoxyadenosine + 2-Methylthio-N6-dimethylallyladenine in tRNA | chloroplast | 2.8.4.3 | AT4G36390 | -
R10646 | Nicotinamide adenine dinucleotide phosphate - reduced + Adenosylmethionine + tRNA containing 6-isopentenyladenosine + Sulfur donor <=> L-Methionine + Nicotinamide adenine dinucleotide phosphate + 5'-Deoxyadenosine + 2-Thio-N6-dimethylallyladenine in tRNA | chloroplast | 2.8.4.3 | AT4G36390 | -
R10647 | Adenosylmethionine + 2-Thio-N6-dimethylallyladenine in tRNA <=> H+ + Adenosylhomocysteine + 2-Methylthio-N6-dimethylallyladenine in tRNA | chloroplast | 2.8.4.3 | AT4G36390 | -
adomet-dependent methyltransferase | Adenosylmethionine + Tetrahydropteroyltri-L-glutamate <=> H+ + Adenosylhomocysteine + 5-Methyltetrahydropteroyltri-L-glutamate | chloroplast | 2.1.1.- | - | -
ATP:HCO3- phosphotransferase | 2 H+ + Adenosine triphosphate + Bicarbonate => Adenosine diphosphate + Carboxyphosphate | chloroplast | 6.3.5.5 | CARB or CARA | -
R10949 | Ammonia + Carboxyphosphate => 3 H+ + Orthophosphate + Carbamate | chloroplast | 6.3.5.5 | CARB or CARA | -
L-histidinol:NAD+ oxidoreductase | H2O + 2 NAD+ + L-histidinol => 2 H+ + L-Histidine + 2 Nicotinamide adenine dinucleotide - reduced | chloroplast | 1.1.1.23 | HDH | -
dGTP:pyruvate 2-O-phosphotransferase | 2 H+ + Phosphoenolpyruvate + dGDP => Pyruvate + dGTP | chloroplast | 2.7.1.40 | (PKp3 and PKP-ALPHA) or (PKP-ALPHA and PKP-BETA1) | -
ATP:adenylylsulfate 3'-phosphotransferase | H+ + Adenosine triphosphate + Adenylyl selenate => Adenosine diphosphate + 3'-Phosphoadenylyl selenate | chloroplast | 2.7.1.25 | APK or AKN2 or APK4 | -
rxn11637 | Nicotinamide adenine dinucleotide phosphate - reduced + 3'-Phosphoadenylyl selenate => 5 H+ + Nicotinamide adenine dinucleotide phosphate + Selenite + Adenosine 3',5'-bisphosphate | chloroplast | - | - | -
adenosine-3',5'-bisphosphate 3'-phosphohydrolase | H2O + Adenosine 3',5'-bisphosphate => Orthophosphate + Adenosine 5-phosphate | chloroplast | 3.1.3.7, 3.1.3.97 | - | -
AMP,sulfite:thioredoxin-disulfide oxidoreductase (adenosine-5'-phosphosulfate-forming) | 2 H+ + Adenosine 5-phosphate + Sulfite + Thioredoxin disulfide => Adenosine 5-phosphosulfate + Thioredoxin | chloroplast | 1.8.4.10 | - | -
O3-acetyl-L-serine:thiosulfate 2-amino-2-carboxyethyltransferase (reducing, L-cysteine-forming); | O-Acetyl-L-serine + Thiosulfate + Thioredoxin <=> 2 H+ + Acetate + L-Cysteine + Sulfite + Thioredoxin disulfide | chloroplast | 2.5.1.47 | OASB | -
NADPH:oxidized-thioredoxin oxidoreductase | H+ + Nicotinamide adenine dinucleotide phosphate - reduced + Thioredoxin disulfide => Nicotinamide adenine dinucleotide phosphate + Thioredoxin | chloroplast | 1.8.1.9 | NTRC | -
R12690 | [Protein]-S-sulfanyl-L-cysteine + Thioredoxin => H+ + Hydrogen sulfide + [Protein]-L-cysteine + Thioredoxin disulfide | chloroplast | 2.8.1.2 | - | -
ferredoxin:thioredoxin disulfide oxidoreductase | 2 H+ + 2 Reduced ferredoxin + Thioredoxin disulfide => 2 Oxidized ferredoxin + Thioredoxin | chloroplast | 1.8.7.2 | AT2G04700 | -
L-cysteine:sulfur-acceptor sulfurtransferase | L-Cysteine + [Protein]-L-cysteine <=> L-Alanine + [Protein]-S-sulfanyl-L-cysteine | chloroplast | 2.8.1.7 | CPNIFS | -
[enzyme]-S-sulfanylcysteine:sulfur-acceptor sulfurtransferase | [Enzyme]-S-sulfanylcysteine + [Protein]-L-cysteine <=> [Enzyme]-cysteine + [Protein]-S-sulfanyl-L-cysteine | chloroplast | 2.8.1.7 | CPNIFS | -
R12689 | Mercaptopyruvate + [Protein]-L-cysteine => H+ + Pyruvate + [Protein]-S-sulfanyl-L-cysteine | chloroplast | 2.8.1.2 | - | -
geranylgeranyl-diphosphate:geranylgeranyl-diphosphate geranylgeranyltransferase | 2 Geranylgeranyl_diphosphate => 2 Diphosphate, Pyrophosphate + all-trans-Phytoene | chloroplast | 2.5.1.32 | PSY | -
rxn12008 | Diphosphate, Pyrophosphate + all-trans-Octaprenyl diphosphate => [PR0101] Isopentenyl_diphosphate + all-trans-Heptaprenyl diphosphate | chloroplast | 2.5.1.- | TH1 or SPS1 or AT2G18620 or AT3G14510 or AT3G14530 or GGPS3 or AT3G29430 or AT3G32040 or GGPS1 | -
(E)-octaprenyl-diphosphate:isopentenyl-diphosphate octaprenyltranstransferase | [PR0101] Isopentenyl_diphosphate + all-trans-Octaprenyl diphosphate => Diphosphate, Pyrophosphate + all-trans-Nonaprenyl diphosphate | chloroplast | 2.5.1.- | TH1 or SPS1 or AT2G18620 or AT3G14510 or AT3G14530 or GGPS3 or AT3G29430 or AT3G32040 or GGPS1 | -
R12638 | [PR0101] Isopentenyl_diphosphate + Neryl diphosphate <=> Diphosphate, Pyrophosphate + 2-cis,6-cis-Farnesyl diphosphate | chloroplast | 2.5.1.142, 2.5.1.92 | - | -
R12639 | [PR0101] Isopentenyl_diphosphate + 2-cis,6-cis-Farnesyl diphosphate <=> Diphosphate, Pyrophosphate + Nerylneryl diphosphate | chloroplast | 2.5.1.142 | - | -
PPTT | [PR0101] Isopentenyl_diphosphate + all-trans-Pentaprenyl diphosphate => Diphosphate, Pyrophosphate + all-trans-Hexaprenyl diphosphate | chloroplast | 2.5.1.- | TH1 or SPS1 or AT2G18620 or AT3G14510 or AT3G14530 or GGPS3 or AT3G29430 or AT3G32040 or GGPS1 | -
trans-hexaprenyltranstransferase | [PR0101] Isopentenyl_diphosphate + all-trans-Hexaprenyl diphosphate => Diphosphate, Pyrophosphate + all-trans-Heptaprenyl diphosphate | chloroplast | 2.5.1.- | TH1 or SPS1 or AT2G18620 or AT3G14510 or AT3G14530 or GGPS3 or AT3G29430 or AT3G32040 or GGPS1 | -
(E)-heptaprenyl-diphosphate:isopentenyl-diphosphate heptaprenyltranstransferase | [PR0101] Isopentenyl_diphosphate + all-trans-Heptaprenyl diphosphate => Diphosphate, Pyrophosphate + all-trans-Octaprenyl diphosphate | chloroplast | - | TH1 or SPS1 or AT2G18620 or AT3G14510 or AT3G14530 or GGPS3 or AT3G29430 or AT3G32040 or GGPS1 | -
dimethylallyl-diphosphate:isopentenyl-diphosphate dimethylallylcistransferase | 3 H+ + [PR0101] Isopentenyl_diphosphate + Dimethylallyl_diphosphate => Diphosphate, Pyrophosphate + Neryl diphosphate | chloroplast | 2.5.1.142, 2.5.1.28, 2.5.1.92 | - | -
sucrose alpha-glucohydrolase | H2O + Sucrose => alpha-D-Glucose + D-Fructose | chloroplast | 3.2.1.20, 3.2.1.26, 3.2.1.48 | INV-E | -
ADP-glucose:D-fructose 2-alpha-D-glucosyltransferase | H+ + Adenosine diphosphate + Sucrose <=> ADP-Glucose + D-Fructose | chloroplast | 2.4.1.13 | SUS2 | -
violaxanthin:ascorbate oxidoreductase | 2 Ascorbate + Violaxanthin => 2 H2O + 2 Dehydroascorbate + Zeaxanthin | chloroplast | 1.23.5.1 | NPQ1 | -
R11227 | 2 H+ + O2 + 2 Reduced ferredoxin + Pheophorbide a => H2O + 2 Oxidized ferredoxin + Epoxypheophorbide a | chloroplast | 1.14.15.17 | ACD1 | -
magnesium-protoporphyrin-IX 13-monomethyl ester,NADPH:oxygen oxidoreductase (hydroxylating) | 2 H+ + 3 O2 + 3 Nicotinamide adenine dinucleotide phosphate - reduced + Magnesium protoporphyrin monomethyl ester => 5 H2O + 3 Nicotinamide adenine dinucleotide phosphate + Divinylprotochlorophyllide | chloroplast | 1.14.13.81 | CRD1 | -
Fe2+:NAD+ oxidoreductase; | Nicotinamide adenine dinucleotide - reduced + 2 Fe3+ => H+ + NAD+ + 2 Fe2+ | chloroplast | 1.16.1.7 | FRO7 | -
R07510 | 2 Plastoquinone-9 + 15-cis-Phytoene => 2 Plastoquinol-9 + 9,9'-dicis-zeta-Carotene | chloroplast | 1.14.99.- | CCD1 or NCED4 | -
formate:NADP+ oxidoreductase | Nicotinamide adenine dinucleotide phosphate + Formate <=> CO2 + Nicotinamide adenine dinucleotide phosphate - reduced | chloroplast | 1.17.1.10 | - | -
D-alanine:oxygen oxidoreductase (deaminating) | H2O + O2 + D-Alanine => Pyruvate + Ammonia + Hydrogen peroxide | chloroplast | 1.4.3.19, 1.4.3.3 | - | -
valine:(S)-3-methyl-2-oxopentanoate aminotransferase | L-Valine + (S)-3-Methyl-2-oxopentanoic acid => H+ + L-Isoleucine + 3-Methyl-2-oxobutanoate | chloroplast | 2.6.1.32 | - | -
L-glutamine:phenylpyruvate aminotransferase | H+ + L-Glutamine + Phenylpyruvate <=> L-Phenylalanine + 2-Oxoglutaramate | chloroplast | 2.6.1.64 | - | -
ADP:D-ribose-5-phosphate adenylyltransferase | 3 H+ + Adenosine diphosphate + D-Ribose 5-phosphate => Orthophosphate + ADP-ribose | chloroplast | 2.7.7.35 | - | -
2-acetolactate methylmutase | 2-Acetolactate => 3-Hydroxy-3-methyl-2-oxobutanoic acid | chloroplast | 5.4.99.3 | - | -
FADH2:NAD+ oxidoreductase | NAD+ + FADH2 <=> H+ + Nicotinamide adenine dinucleotide - reduced + FAD; Flavin adenine dinucleotide | chloroplast | 1.5.1.36, 1.5.1.37, 1.5.1.45 | - | -
spontaneous NADPH damaging; MNXR159750 | H2O + Nicotinamide adenine dinucleotide phosphate - reduced => (6S)-6beta-Hydroxy-1,4,5,6-tetrahydronicotinamide-adenine dinucleotide phosphate | chloroplast | - | - | -
spontaneous NADH damaging; MNXR117736 | H2O + 2 H+ + Nicotinamide adenine dinucleotide - reduced => (6S)-6beta-Hydroxy-1,4,5,6-tetrahydronicotinamide-adenine dinucleotide | chloroplast | - | - | -
guanosine 3'-diphosphate 5'-triphosphate 5'-phosphohydrolase | H2O + Guanosine 3'-diphosphate 5'-triphosphate <=> H+ + Orthophosphate + Guanosine 3',5'-bis(diphosphate) | chloroplast | 3.6.1.11, 3.6.1.40 | - | -
DHOase [m] | CAs => H2O + Dihydroorotate | mitochondrion | - | PYR4 | -
dATP:pyruvate 2-O-phosphotransferase | H+ + Phosphoenolpyruvate + dADP => Pyruvate + dATP | chloroplast | 2.7.1.40 | (PKp3 and PKP-ALPHA) or (PKP-ALPHA and PKP-BETA1) | -
dATP:D-glucose 6-phosphotransferase | H+ + D-Glucose + dATP => D-Glucose 6-phosphate + dADP | chloroplast | 2.7.1.1 | HXK3 | -
cyanoglycoside glucohydrolase | H2O + Cyanoglycoside => D-Glucose + Cyanohydrin | chloroplast | 3.2.1.21 | - | -
UDPglucose:(S)-4-hydroxymandelonitrile beta-D-glucosyltransferase | UDP-Glucose + Cyanohydrin => H+ + Uridine diphosphate + Cyanoglycoside | chloroplast | 2.4.1.178, 2.4.1.63, 2.4.1.85 | - | -
NADH:quinone oxidoreductase | H+ + Nicotinamide adenine dinucleotide - reduced + Quinone => NAD+ + Hydroquinone | chloroplast | 1.6.5.2, 1.6.5.9 | - | -
Alternative NAD(P)H-ubiquinone oxidoreductase | O2 + 2 Hydroquinone => 2 H2O + 2 Quinone | chloroplast | - | IM | -
NADPH:quinone oxidoreductase | H+ + Nicotinamide adenine dinucleotide phosphate - reduced + Quinone => Nicotinamide adenine dinucleotide phosphate + Hydroquinone | chloroplast | 1.6.5.10, 1.6.5.2 | - | -